One subsystem of AGORA2 Bifidobacterium animalis lactis BB 12, a genome-scale metabolic model of Bifidobacterium animalis lactis BB 12, version 2.01: 130 reactions and 63 genes.

- (S)-propane-1,2-diol [extracellular space] ⇌ (S)-propane-1,2-diol [cytosol]. S-Propane-1,2-diol facilitated transport, no gene assigned.
- 4-Aminobenzoate [extracellular space] + H+ [extracellular space] → 4-Aminobenzoate [cytosol] + H+ [cytosol]. 4-aminobenzoic acid transport via proton symport, no gene assigned.
- Acetaldehyde [extracellular space] ⇌ Acetaldehyde [cytosol]. Acetaldehyde Reversible Transport, no gene assigned.
- Acetate [extracellular space] ⇌ Acetate [cytosol]. acetate transporter, no gene assigned.
- L-alanyl-L-aspartate [extracellular space] + ATP [cytosol] + H2O [cytosol] → ADP [cytosol] + L-alanyl-L-aspartate [cytosol] + H+ [cytosol] + phosphate [cytosol]. L-alanyl-L-aspartate transport via ABC system, encoded by 552531.5.peg.159 or 552531.5.peg.67.
- L-alanyl-L-glutamine [extracellular space] + ATP [cytosol] + H2O [cytosol] → ADP [cytosol] + L-alanyl-L-glutamine [cytosol] + H+ [cytosol] + phosphate [cytosol]. L-alanyl-L-glutamine transport via ABC system, encoded by 552531.5.peg.159 or 552531.5.peg.67.
- L-alanyl-L-glutamate [extracellular space] + ATP [cytosol] + H2O [cytosol] → ADP [cytosol] + L-alanyl-L-glutamate [cytosol] + H+ [cytosol] + phosphate [cytosol]. L-alanyl-L-glutamate transport via ABC system, encoded by 552531.5.peg.159 or 552531.5.peg.67.
- L-alanylglycine [extracellular space] + ATP [cytosol] + H2O [cytosol] → ADP [cytosol] + L-alanylglycine [cytosol] + H+ [cytosol] + phosphate [cytosol]. L-alanylglycine transport via ABC system, encoded by 552531.5.peg.159 or 552531.5.peg.67.
- L-alanyl-L-histidine [extracellular space] + ATP [cytosol] + H2O [cytosol] → ADP [cytosol] + L-alanyl-L-histidine [cytosol] + H+ [cytosol] + phosphate [cytosol]. L-alanyl-L-histidine transport via ABC system, encoded by 552531.5.peg.159 or 552531.5.peg.67.
- L-alanyl-L-leucine [extracellular space] + ATP [cytosol] + H2O [cytosol] → ADP [cytosol] + L-alanyl-L-leucine [cytosol] + H+ [cytosol] + phosphate [cytosol]. L-alanyl-L-leucine transport via ABC system, encoded by 552531.5.peg.159 or 552531.5.peg.67.
- L-alanyl-L-threonine [extracellular space] + ATP [cytosol] + H2O [cytosol] → ADP [cytosol] + L-alanyl-L-threonine [cytosol] + H+ [cytosol] + phosphate [cytosol]. L-alanyl-L-threonine transport via ABC system, encoded by 552531.5.peg.159 or 552531.5.peg.67.
- L-arabinose [extracellular space] + ATP [cytosol] + H2O [cytosol] → ADP [cytosol] + L-arabinose [cytosol] + H+ [cytosol] + phosphate [cytosol]. L-arabinose transport via ABC system (EC 3.6.3.17), encoded by 552531.5.peg.454 and (552531.5.peg.435 or 552531.5.peg.456 or 552531.5.peg.1) and 552531.5.peg.455.
- L-asparagine [extracellular space] + H+ [extracellular space] ⇌ L-asparagine [cytosol] + H+ [cytosol]. L-asparagine reversible transport via proton symport, no gene assigned.
- Cholate [extracellular space] + H+ [extracellular space] ⇌ Cholate [cytosol] + H+ [cytosol]. Bile acid transport, cholate, no gene assigned.
- chenodeoxycholate [extracellular space] + H+ [extracellular space] ⇌ chenodeoxycholate [cytosol] + H+ [cytosol]. Bile acid transport, chenodeoxycholate, no gene assigned.
- ATP [cytosol] + butanesulfonate [extracellular space] + H2O [cytosol] → ADP [cytosol] + butanesulfonate [cytosol] + H+ [cytosol] + phosphate [cytosol]. butanesulfonate transport via ABC system, encoded by 552531.5.peg.1521 and 552531.5.peg.1520 and 552531.5.peg.1522.
- calcium(2+) [extracellular space] + H+ [cytosol] → calcium(2+) [cytosol] + H+ [extracellular space]. Calcium transport via proton antiport, irreversible, no gene assigned.
- ATP [cytosol] + Cadmium [cytosol] + H2O [cytosol] → ADP [cytosol] + Cadmium [extracellular space] + H+ [cytosol] + phosphate [cytosol]. cadmium transport out via ABC system (EC 3.6.3.3, 3.6.3.46), encoded by 552531.5.peg.347 or 552531.5.peg.1550 or 552531.5.peg.592.
- ATP [cytosol] + L-cysteinylglycine [extracellular space] + H2O [cytosol] → ADP [cytosol] + L-cysteinylglycine [cytosol] + H+ [cytosol] + phosphate [cytosol]. L-cysteinylglycine transport via ABC system, encoded by 552531.5.peg.159 or 552531.5.peg.67.
- CO2 [extracellular space] ⇌ CO2 [cytosol]. CO2 Transporter via Diffusion, no gene assigned.
- Co2+ [cytosol] ⇌ Co2+ [extracellular space]. cobalt transport in/out via permease (no H+), encoded by 552531.5.peg.1257.
- deoxycholic acid [cytosol] + H+ [cytosol] ⇌ deoxycholic acid [extracellular space] + H+ [extracellular space]. Deoxycholate exporter, no gene assigned.
- ATP [cytosol] + Dextrin [extracellular space] + H2O [cytosol] → ADP [cytosol] + Dextrin [cytosol] + H+ [cytosol] + phosphate [cytosol]. Dextrin uptake via ABC transporter, no gene assigned.
- ATP [cytosol] + ethanesulfonate [extracellular space] + H2O [cytosol] → ADP [cytosol] + ethanesulfonate [cytosol] + H+ [cytosol] + phosphate [cytosol]. ethanesulfonate transport via ABC system, encoded by 552531.5.peg.1521 and 552531.5.peg.1520 and 552531.5.peg.1522.
- Ethanol [extracellular space] + H+ [extracellular space] ⇌ Ethanol [cytosol] + H+ [cytosol]. ethanol reversible transport via proton symport, no gene assigned.
- ATP [cytosol] + Fe2+ [extracellular space] + H2O [cytosol] → ADP [cytosol] + Fe2+ [cytosol] + H+ [cytosol] + phosphate [cytosol]. iron (II) transport via ABC system, encoded by 552531.5.peg.1540.
- ATP [cytosol] + Fe3+ [extracellular space] + H2O [cytosol] → ADP [cytosol] + Fe3+ [cytosol] + H+ [cytosol] + phosphate [cytosol]. iron (III) transport via ABC system (EC 3.6.3.30), no gene assigned.
- Formate [extracellular space] ⇌ Formate [cytosol]. formate transport via diffusion, no gene assigned.
- D-Fructose [extracellular space] + H+ [extracellular space] ⇌ D-Fructose [cytosol] + H+ [cytosol]. D-fructose transport in via proton symport reversible, no gene assigned.
- 2 L-fucose [extracellular space] + H+ [extracellular space] ⇌ 2 L-fucose [cytosol] + H+ [cytosol]. L-fucose transport via proton symport (2 per proton), no gene assigned.
- Fumarate [extracellular space] + H+ [extracellular space] → Fumarate [cytosol] + H+ [cytosol]. fumarate irreversible transport via symport, no gene assigned.
- D-Galactosamine [extracellular space] + H+ [extracellular space] ⇌ D-Galactosamine [cytosol] + H+ [cytosol]. galactosamine transport (proton symport), no gene assigned.
- ATP [cytosol] + D-Galactose [extracellular space] + H2O [cytosol] → ADP [cytosol] + D-Galactose [cytosol] + H+ [cytosol] + phosphate [cytosol]. D-galactose transport via ABC system (EC 3.6.3.17), no gene assigned.
- D-Galactose [extracellular space] ⇌ D-Galactose [cytosol]. Galactose Transport (Uniport), no gene assigned.
- ATP [cytosol] + D-glucose [extracellular space] + H2O [cytosol] → ADP [cytosol] + D-glucose [cytosol] + H+ [cytosol] + phosphate [cytosol]. D-glucose transport via ABC system (EC 3.6.3.17), encoded by 552531.5.peg.454 and (552531.5.peg.435 or 552531.5.peg.456 or 552531.5.peg.1) and 552531.5.peg.455.
- ATP [cytosol] + Glycyl-L-asparagine [extracellular space] + H2O [cytosol] → ADP [cytosol] + Glycyl-L-asparagine [cytosol] + H+ [cytosol] + phosphate [cytosol]. Glycyl-L-asparagine transport via ABC system, encoded by 552531.5.peg.159 or 552531.5.peg.67.
- ATP [cytosol] + Glycyl-L-aspartate [extracellular space] + H2O [cytosol] → ADP [cytosol] + Glycyl-L-aspartate [cytosol] + H+ [cytosol] + phosphate [cytosol]. Glycyl-L-aspartate transport via ABC system, encoded by 552531.5.peg.159 or 552531.5.peg.67.
- ATP [cytosol] + Gly-Cys [extracellular space] + H2O [cytosol] → ADP [cytosol] + Gly-Cys [cytosol] + H+ [cytosol] + phosphate [cytosol]. Gly-Cys ABC transporter, encoded by 552531.5.peg.159 or 552531.5.peg.67.
- Glycerol [cytosol] ⇌ Glycerol [extracellular space]. Glycerol Transport via Channel, encoded by 552531.5.peg.357.
- ATP [cytosol] + Glycyl-L-glutamine [extracellular space] + H2O [cytosol] → ADP [cytosol] + Glycyl-L-glutamine [cytosol] + H+ [cytosol] + phosphate [cytosol]. Glycyl-L-glutamine transport via ABC system, encoded by 552531.5.peg.159 or 552531.5.peg.67.
- ATP [cytosol] + Glycyl-L-glutamate [extracellular space] + H2O [cytosol] → ADP [cytosol] + Glycyl-L-glutamate [cytosol] + H+ [cytosol] + phosphate [cytosol]. Glycyl-L-glutamate transport via ABC system, encoded by 552531.5.peg.159 or 552531.5.peg.67.
- Glycylleucine [extracellular space] + H+ [extracellular space] → Glycylleucine [cytosol] + H+ [cytosol]. Transport of Glycylleucine by the Apical Pept1 Amino Acid Transporters, encoded by 552531.5.peg.159 or 552531.5.peg.67.
- ATP [cytosol] + Glycyl-L-methionine [extracellular space] + H2O [cytosol] → ADP [cytosol] + Glycyl-L-methionine [cytosol] + H+ [cytosol] + phosphate [cytosol]. Glycyl-L-methionine transport via ABC system, encoded by 552531.5.peg.159 or 552531.5.peg.67.
- ATP [cytosol] + Glycylphenylalanine [extracellular space] + H2O [cytosol] → ADP [cytosol] + Glycylphenylalanine [cytosol] + H+ [cytosol] + phosphate [cytosol]. Glycyl-L-phenylalanine transport via ABC system, encoded by 552531.5.peg.159 or 552531.5.peg.67.
- ATP [cytosol] + Glycylproline [extracellular space] + H2O [cytosol] → ADP [cytosol] + Glycylproline [cytosol] + H+ [cytosol] + phosphate [cytosol]. Glycyl-L-proline transport via ABC system, encoded by 552531.5.peg.159 or 552531.5.peg.67.
- ATP [cytosol] + Glycyl-L-tyrosine [extracellular space] + H2O [cytosol] → ADP [cytosol] + Glycyl-L-tyrosine [cytosol] + H+ [cytosol] + phosphate [cytosol]. Glycyl-L-tyrosine transport via ABC system, encoded by 552531.5.peg.159 or 552531.5.peg.67.
- H2O [extracellular space] ⇌ H2O [cytosol]. H2O Transport via Diffusion, no gene assigned.
- Hydrogen sulfide [extracellular space] ⇌ Hydrogen sulfide [cytosol]. h2s transport (diffusion), no gene assigned.
- ATP [cytosol] + H2O [cytosol] + Protoheme [extracellular space] → ADP [cytosol] + H+ [cytosol] + Protoheme [cytosol] + phosphate [cytosol]. Heme transport via ABC system (EC 3.6.3.41), no gene assigned.
- ATP [cytosol] + H2O [cytosol] + hexanesulfonate [extracellular space] → ADP [cytosol] + H+ [cytosol] + hexanesulfonate [cytosol] + phosphate [cytosol]. hexanesulfonate transport via ABC system, encoded by 552531.5.peg.1521 and 552531.5.peg.1520 and 552531.5.peg.1522.
- ATP [cytosol] + H2O [cytosol] + Hg2+ [cytosol] → ADP [cytosol] + H+ [cytosol] + Hg2+ [extracellular space] + phosphate [cytosol]. Mercury (Hg+2) ABC transporter, encoded by 552531.5.peg.347 or 552531.5.peg.1550 or 552531.5.peg.592.
- H+ [extracellular space] + L-histidine [extracellular space] ⇌ H+ [cytosol] + L-histidine [cytosol]. L-histidine reversible transport via proton symport, no gene assigned.
- 4-Amino-5-hydroxymethyl-2-methylpyrimidine [extracellular space] + ATP [cytosol] + H2O [cytosol] → 4-Amino-5-hydroxymethyl-2-methylpyrimidine [cytosol] + ADP [cytosol] + H+ [cytosol] + phosphate [cytosol]. Hydroxymethylpyrimidine transport via ABC, encoded by 552531.3.1202_26.peg or 552531.3.1203_29.peg or 552531.3.997_26.peg.
- Hypoxanthine [extracellular space] ⇌ Hypoxanthine [cytosol]. Hypoxanthine Transport, encoded by 552531.5.peg.857.
- ATP [cytosol] + H2O [cytosol] + L-isoleucine [extracellular space] → ADP [cytosol] + H+ [cytosol] + L-isoleucine [cytosol] + phosphate [cytosol]. L-isoleucine transport via ABC system, encoded by 552531.3.617_23.peg or 552531.3.618_26.peg or 552531.3.619_25.peg or 552531.3.620_24.peg or 552531.3.621_22.peg.
- H+ [extracellular space] + L-isoleucine [extracellular space] ⇌ H+ [cytosol] + L-isoleucine [cytosol]. L-isoleucine reversible transport via proton symport, encoded by 552531.5.peg.1548.
- ATP [cytosol] + H2O [cytosol] + Isethionic acid [extracellular space] → ADP [cytosol] + H+ [cytosol] + Isethionic acid [cytosol] + phosphate [cytosol]. isethionate transport via ABC system, encoded by 552531.5.peg.1521 and 552531.5.peg.1520 and 552531.5.peg.1522.
- H+ [extracellular space] + Lactulose [extracellular space] ⇌ H+ [cytosol] + Lactulose [cytosol]. Lactulose transport via proton symport, no gene assigned.
- lithocholate [cytosol] + H+ [cytosol] ⇌ lithocholate [extracellular space] + H+ [extracellular space]. Lithocholate exporter, no gene assigned.
- ATP [cytosol] + H2O [cytosol] + Lactose [extracellular space] → ADP [cytosol] + H+ [cytosol] + Lactose [cytosol] + phosphate [cytosol]. lactose transport via ABC system (import), no gene assigned.
- L-cysteate(1-) [extracellular space] + ATP [cytosol] + H2O [cytosol] → L-cysteate(1-) [cytosol] + ADP [cytosol] + H+ [cytosol] + phosphate [cytosol]. L-cysteate transport via ABC system, encoded by 552531.5.peg.1521 and 552531.5.peg.1520 and 552531.5.peg.1522.
- ATP [cytosol] + H2O [cytosol] + L-leucine [extracellular space] → ADP [cytosol] + H+ [cytosol] + L-leucine [cytosol] + phosphate [cytosol]. L-leucine transport via ABC system, encoded by 552531.3.617_23.peg or 552531.3.618_26.peg or 552531.3.619_25.peg or 552531.3.620_24.peg or 552531.3.621_22.peg.
- H+ [extracellular space] + L-leucine [extracellular space] ⇌ H+ [cytosol] + L-leucine [cytosol]. L-leucine reversible transport via proton symport, encoded by 552531.5.peg.1548.
- ATP [cytosol] + H2O [cytosol] + L-lysine [extracellular space] → ADP [cytosol] + H+ [cytosol] + L-lysine [cytosol] + phosphate [cytosol]. L-lysine transport via ABC system (EC 3.6.3.21), encoded by 552531.5.peg.142.
- H+ [extracellular space] + L-lactate [extracellular space] ⇌ H+ [cytosol] + L-lactate [cytosol]. L-Lactate Reversible Transport via Proton Symport, no gene assigned.
- ATP [cytosol] + H2O [cytosol] + Maltohexaose [extracellular space] → ADP [cytosol] + H+ [cytosol] + Maltohexaose [cytosol] + phosphate [cytosol]. maltohexaose transport via ABC system, encoded by 552531.5.peg.469 or (552531.5.peg.1017 or 552531.5.peg.427) or 552531.5.peg.426 or (552531.5.peg.1019 or 552531.5.peg.425).
- ATP [cytosol] + H2O [cytosol] + maltotriose [extracellular space] → ADP [cytosol] + H+ [cytosol] + maltotriose [cytosol] + phosphate [cytosol]. Maltotriose transport via ABC system (EC 3.6.3), encoded by 552531.5.peg.426 and (552531.5.peg.1017 or 552531.5.peg.427) and 552531.5.peg.469 and (552531.5.peg.1019 or 552531.5.peg.425).
- ATP [cytosol] + H2O [cytosol] + Maltose [extracellular space] → ADP [cytosol] + H+ [cytosol] + Maltose [cytosol] + phosphate [cytosol]. maltose transport via ABC system (EC 3.6.3.19), encoded by 552531.5.peg.469 or (552531.5.peg.426 and (552531.5.peg.1017 or 552531.5.peg.427) and (552531.5.peg.1019 or 552531.5.peg.425)) or (552531.5.peg.454 and (552531.5.peg.435 or 552531.5.peg.456 or 552531.5.peg.1) and 552531.5.peg.455).
- ATP [cytosol] + H2O [cytosol] + mannotriose (beta-1,4) [extracellular space] → ADP [cytosol] + H+ [cytosol] + mannotriose (beta-1,4) [cytosol] + phosphate [cytosol]. mannotriose transport via ABC transporter, no gene assigned.
- ATP [cytosol] + H2O [cytosol] + D-Mannose [extracellular space] → ADP [cytosol] + H+ [cytosol] + D-Mannose [cytosol] + phosphate [cytosol]. mannose transport via ABC transporter, no gene assigned.
- ATP [cytosol] + H2O [cytosol] + Melibiose [extracellular space] → ADP [cytosol] + H+ [cytosol] + Melibiose [cytosol] + phosphate [cytosol]. melibiose transport via ABC system (import), no gene assigned.
- ATP [cytosol] + H2O [cytosol] + L-methionyl-L-alanine [extracellular space] → ADP [cytosol] + H+ [cytosol] + L-methionyl-L-alanine [cytosol] + phosphate [cytosol]. L-methionyl-L-alanine transport via ABC system, encoded by 552531.5.peg.159 or 552531.5.peg.67.
- ATP [cytosol] + H2O [cytosol] + D-Methionine [extracellular space] → ADP [cytosol] + H+ [cytosol] + D-Methionine [cytosol] + phosphate [cytosol]. D-methionine transport via ABC system, encoded by (552531.5.peg.1592 or 552531.5.peg.151) and (552531.5.peg.149 or 552531.5.peg.1590).
- ATP [cytosol] + H2O [cytosol] + L-Methionine Sulfoxide [extracellular space] → ADP [cytosol] + H+ [cytosol] + L-Methionine Sulfoxide [cytosol] + phosphate [cytosol]. L-methionine S-oxide transport via ABC system, encoded by (552531.5.peg.1592 or 552531.5.peg.151) and (552531.5.peg.149 or 552531.5.peg.1590).
- ATP [cytosol] + H2O [cytosol] + L-methionine-R-sulfoxide [extracellular space] → ADP [cytosol] + H+ [cytosol] + L-methionine-R-sulfoxide [cytosol] + phosphate [cytosol]. L-methionine R-oxide transport via ABC system, encoded by (552531.5.peg.1592 or 552531.5.peg.151) and (552531.5.peg.149 or 552531.5.peg.1590).
- ATP [cytosol] + H2O [cytosol] + L-methionine [extracellular space] → ADP [cytosol] + H+ [cytosol] + L-methionine [cytosol] + phosphate [cytosol]. L-methionine transport via ABC system, encoded by 552531.3.148_23.peg or 552531.3.1563_24.peg.
- Menaquinone 7 [extracellular space] → Menaquinone 7 [cytosol]. Menaquinone secretion (menaquinone 7), no gene assigned.
- H+ [extracellular space] + Mn2+ [extracellular space] → H+ [cytosol] + Mn2+ [cytosol]. manganese transport in via proton symport, encoded by 552531.5.peg.270.
- ATP [cytosol] + H2O [cytosol] + 3-(n-Morpholino)Propanesulfonic Acid [extracellular space] → ADP [cytosol] + H+ [cytosol] + 3-(n-Morpholino)Propanesulfonic Acid [cytosol] + phosphate [cytosol]. MOPS transport via ABC system, encoded by 552531.5.peg.1521 and 552531.5.peg.1520 and 552531.5.peg.1522.
- ATP [cytosol] + H2O [cytosol] + methanesulfonate [extracellular space] → ADP [cytosol] + H+ [cytosol] + methanesulfonate [cytosol] + phosphate [cytosol]. methanesulfonate transport via ABC system (periplasm), encoded by 552531.5.peg.1521 and 552531.5.peg.1520 and 552531.5.peg.1522.
- 5-Methyltetrahydrofolate [cytosol] → 5-Methyltetrahydrofolate [extracellular space]. Transport of Thf, Extracellular, no gene assigned.
- Nicotinate [extracellular space] → Nicotinate [cytosol]. Uptake of Nicotinic Acid, encoded by 552531.3.29.peg.
- H+ [extracellular space] + Sodium [cytosol] ⇌ H+ [cytosol] + Sodium [extracellular space]. Sodium Proton Antiporter (H:Na Is 1:1), encoded by (552531.5.peg.461) or 552531.5.peg.1577 or 552531.5.peg.461.
- Ammonium [extracellular space] ⇌ Ammonium [cytosol]. Transport of Ammonium ion (EC 3.2.1.18), no gene assigned.
- O2 [extracellular space] ⇌ O2 [cytosol]. O2 Transport (Diffusion), no gene assigned.
- H+ [extracellular space] + octadecanoate (n-C18:0) [extracellular space] → H+ [cytosol] + octadecanoate (n-C18:0) [cytosol]. Octadecanoate transport via proton symport, no gene assigned.
- ATP [cytosol] + H2O [cytosol] + Lead [cytosol] → ADP [cytosol] + H+ [cytosol] + Lead [extracellular space] + phosphate [cytosol]. Lead (Pb+2) ABC transporter, encoded by 552531.5.peg.347 or 552531.5.peg.1550 or 552531.5.peg.592.
- H+ [extracellular space] + L-phenylalanine [extracellular space] ⇌ H+ [cytosol] + L-phenylalanine [cytosol]. L-phenylalanine reversible transport via proton symport, encoded by 552531.3.645_17.peg.
- ATP [cytosol] + H2O [cytosol] + phosphate [extracellular space] → ADP [cytosol] + H+ [cytosol] + 2 phosphate [cytosol]. phosphate transport via ABC system (EC 3.6.3.27), encoded by 552531.5.peg.856 and 552531.5.peg.854 and 552531.5.peg.855 and 552531.5.peg.853.
- ATP [cytosol] + H2O [cytosol] + (R)-Pantothenate [extracellular space] → ADP [cytosol] + H+ [cytosol] + phosphate [cytosol] + (R)-Pantothenate [cytosol]. Pantothenate transport via ECF transporter, no gene assigned.
- Pyridoxamine [extracellular space] ⇌ Pyridoxamine [cytosol]. Transport of Pyridoxamine via Diffusion, encoded by 552531.5.peg.1542.
- Pyridoxine [extracellular space] ⇌ Pyridoxine [cytosol]. Transport of Pyridoxine via Diffusion, encoded by 552531.5.peg.1542.
- Pyridoxal [extracellular space] ⇌ Pyridoxal [cytosol]. Transport of Pyridoxal, encoded by 552531.5.peg.1542.
- ATP [cytosol] + H2O [cytosol] + Raffinose [extracellular space] → ADP [cytosol] + H+ [cytosol] + phosphate [cytosol] + Raffinose [cytosol]. raffinose transport via ABC system (import), no gene assigned.
- H+ [extracellular space] + Riboflavin [extracellular space] ⇌ H+ [cytosol] + Riboflavin [cytosol]. riboflavin transport in via proton symport reversible, encoded by 552531.5.peg.1200.
- ATP [cytosol] + H2O [cytosol] + Riboflavin [extracellular space] → ADP [cytosol] + H+ [cytosol] + phosphate [cytosol] + Riboflavin [cytosol]. Riboflavin Transport (ATP Dependent), encoded by 552531.3.1183.peg.
- ATP [cytosol] + H2O [cytosol] + D-ribose [extracellular space] → ADP [cytosol] + H+ [cytosol] + phosphate [cytosol] + D-ribose [cytosol]. D-ribose transport via ABC system (EC 3.6.3.17), no gene assigned.
- ATP [cytosol] + H2O [cytosol] + Siroheme [extracellular space] → ADP [cytosol] + H+ [cytosol] + phosphate [cytosol] + Siroheme [cytosol]. Siroheme transport via ABC system, no gene assigned.
- H+ [extracellular space] + sulfate [extracellular space] ⇌ H+ [cytosol] + sulfate [cytosol]. sulfate transport in via proton symport, no gene assigned.
- ATP [cytosol] + H2O [cytosol] + Spermidine [extracellular space] → ADP [cytosol] + H+ [cytosol] + phosphate [cytosol] + Spermidine [cytosol]. spermidine transport via ABC system (EC 3.6.3.31), no gene assigned.
- ATP [cytosol] + H2O [cytosol] + Stachyose [extracellular space] → ADP [cytosol] + H+ [cytosol] + phosphate [cytosol] + Stachyose [cytosol]. stachyose transport via ABC system (import), no gene assigned.
- H+ [extracellular space] + Succinate [extracellular space] ⇌ H+ [cytosol] + Succinate [cytosol]. succinate transport via proton symport, no gene assigned.
- H+ [extracellular space] + Sucrose [extracellular space] → H+ [cytosol] + Sucrose [cytosol]. sucrose transport in via proton symport, no gene assigned.
- ATP [cytosol] + H2O [cytosol] + sulfoacetate [extracellular space] → ADP [cytosol] + H+ [cytosol] + phosphate [cytosol] + sulfoacetate [cytosol]. sulfoacetate transport via ABC system, encoded by 552531.5.peg.1521 and 552531.5.peg.1520 and 552531.5.peg.1522.
- ATP [cytosol] + H2O [cytosol] + Taurine [extracellular space] → ADP [cytosol] + H+ [cytosol] + phosphate [cytosol] + Taurine [cytosol]. taurine transport via ABC system (EC 3.6.3.36), encoded by 552531.5.peg.1521 and 552531.5.peg.1520 and 552531.5.peg.1522.
- 5,6,7,8-Tetrahydrofolate [cytosol] → 5,6,7,8-Tetrahydrofolate [extracellular space]. Tetrahydrofolate secretion, no gene assigned.
- ATP [cytosol] + H2O [cytosol] + Thiamin [extracellular space] → ADP [cytosol] + H+ [cytosol] + phosphate [cytosol] + Thiamin [cytosol]. thiamine transport via ABC system, encoded by 552531.3.117_24.peg.
- H+ [extracellular space] + L-tryptophan [extracellular space] ⇌ H+ [cytosol] + L-tryptophan [cytosol]. L-tryptophan reversible transport via proton symport, encoded by 552531.3.645_17.peg.
- H+ [extracellular space] + L-tyrosine [extracellular space] ⇌ H+ [cytosol] + L-tyrosine [cytosol]. L-tyrosine reversible transport via proton symport, encoded by 552531.3.645_17.peg.
- Urea [extracellular space] ⇌ Urea [cytosol]. Urea Transport via Facilitate Diffusion, no gene assigned.
- H+ [extracellular space] + Uridine [extracellular space] ⇌ H+ [cytosol] + Uridine [cytosol]. Uridine Transport in via Proton Symport Reversible, no gene assigned.
- ATP [cytosol] + H2O [cytosol] + L-valine [extracellular space] → ADP [cytosol] + H+ [cytosol] + phosphate [cytosol] + L-valine [cytosol]. L-valine transport via ABC system, encoded by 552531.3.617_23.peg or 552531.3.618_26.peg or 552531.3.619_25.peg or 552531.3.620_24.peg or 552531.3.621_22.peg.
- H+ [extracellular space] + L-valine [extracellular space] ⇌ H+ [cytosol] + L-valine [cytosol]. L-valine reversible transport via proton symport, encoded by 552531.5.peg.1548.
- H+ [extracellular space] + Xanthine [extracellular space] ⇌ H+ [cytosol] + Xanthine [cytosol]. xanthine transport in via proton symport, encoded by 552531.3.1428.peg.
- ATP [cytosol] + H2O [cytosol] + aldehydo-D-xylose [extracellular space] → ADP [cytosol] + H+ [cytosol] + phosphate [cytosol] + aldehydo-D-xylose [cytosol]. D-xylose transport via ABC system, no gene assigned.
- aldehydo-D-xylose [extracellular space] ⇌ aldehydo-D-xylose [cytosol]. D-Xylose Reversible Transport, encoded by 552531.5.peg.445.
- ATP [cytosol] + H2O [cytosol] + Zinc [extracellular space] → ADP [cytosol] + H+ [cytosol] + phosphate [cytosol] + Zinc [cytosol]. zinc transport via ABC system (EC 3.6.3.5), encoded by 552531.5.peg.1493 and (552531.5.peg.858 or 552531.5.peg.1491) and 552531.5.peg.1494.
- Chloride [extracellular space] ⇌ Chloride [cytosol]. Major Facilitator(MFS) TCDB:2.A.1.14.6, encoded by 552531.5.peg.1582.
- 1,4-Dihydroxy-2-naphthoate [extracellular space] ⇌ 1,4-Dihydroxy-2-naphthoate [cytosol]. Transport of 1,4-Dihydroxy-2-naphthoate, hypothetical reaction, no gene assigned.
- ATP [cytosol] + Cu2+ [extracellular space] + H2O [cytosol] → ADP [cytosol] + Cu2+ [cytosol] + H+ [cytosol] + phosphate [cytosol]. Copper transport via ABC system (EC 3.6.3.4), encoded by 552531.5.peg.347 or 552531.5.peg.1550 or 552531.5.peg.592.
- ATP [cytosol] + Cu2+ [cytosol] + H2O [cytosol] → ADP [cytosol] + Cu2+ [extracellular space] + H+ [cytosol] + phosphate [cytosol]. Copper export via ATPase (EC 3.6.3, 3.6.3.4), encoded by 552531.5.peg.347 or 552531.5.peg.1550 or 552531.5.peg.592.
- ATP [cytosol] + Folate [cytosol] + H2O [cytosol] → ADP [cytosol] + Folate [extracellular space] + H+ [cytosol] + phosphate [cytosol]. Folate Transport by ABCa11, encoded by 552531.3.1539_27.peg.
- ATP [cytosol] + Folate [extracellular space] + H2O [cytosol] → ADP [cytosol] + Folate [cytosol] + H+ [cytosol] + phosphate [cytosol]. Folate transport via ECF transporter, no gene assigned.
- Folate [cytosol] → Folate [extracellular space]. Folate secretion, no gene assigned.
- potassium [extracellular space] ⇌ potassium [cytosol]. potassium transport via uniport reversible (facilitated diffusion), no gene assigned.
- H+ [extracellular space] + potassium [cytosol] → H+ [cytosol] + potassium [extracellular space]. potassium proton antiporter irreversible, encoded by 552531.5.peg.1241 or 552531.5.peg.1242.
- ATP [cytosol] + H2O [cytosol] + magnesium [extracellular space] → ADP [cytosol] + H+ [cytosol] + magnesium [cytosol] + phosphate [cytosol]. magnesium transport via ABC system (EC 3.6.3.2), no gene assigned.
- magnesium [cytosol] ⇌ magnesium [extracellular space]. magnesium transport in/out via permease (no H+), encoded by 552531.5.peg.1257.
- ATP [cytosol] + H2O [cytosol] + Ornithine [extracellular space] → ADP [cytosol] + H+ [cytosol] + Ornithine [cytosol] + phosphate [cytosol]. ornithine transport via ABC system (EC 3.6.3.21), encoded by 552531.5.peg.142.
- L-arginine [extracellular space] + Ornithine [cytosol] ⇌ L-arginine [cytosol] + Ornithine [extracellular space]. Y+Lat2 Utilized Transport, encoded by 552531.3.154.peg.

Subsystem: Transport, extracellular